KBase model GCF_000341355.1: genome-scale metabolic model of Bartonella australis AUST/NH1

The model has 790 reactions, 796 metabolites and 386 genes. Metabolites by compartment: cytosol 762, extracellular space 34.
The model file names no subsystems; reactions are grouped by the subsystem or pathway that their identifiers have in BiGG, VMH, KEGG or MetaCyc, so a group may be only a fragment of its pathway.

Subsystems (reactions, genes):
- Reactions with no subsystem: 184, 138
- Glycerophospholipid metabolism: 91, 11
- Exchange and demand reactions: 35, 0
- Fatty acid biosynthesis: 29, 10
- Pyrimidine metabolism: 27, 24
- Purine metabolism: 27, 21
- Porphyrin and chlorophyll metabolism: 22, 5
- Transport: 19, 16
- Lipopolysaccharide biosynthesis: 18, 8
- Glycolysis / Gluconeogenesis: 14, 15
- Arginine and proline metabolism: 14, 8
- Glycine, serine and threonine metabolism: 14, 11
- Phenylalanine, tyrosine and tryptophan biosynthesis: 14, 1
- Ubiquinone and other terpenoid-quinone biosynthesis: 13, 5
- Terpenoid backbone biosynthesis: 12, 5
- Citrate cycle (TCA cycle): 11, 9
- Pantothenate and CoA biosynthesis: 11, 8
- Histidine metabolism: 10, 1
- Lipopolysaccharide Biosynthesis / Recycling: 10, 0
- Riboflavin metabolism: 9, 5
- Transport, Inner Membrane: 9, 15
- Folate biosynthesis: 9, 2
- Nicotinate and nicotinamide metabolism: 9, 5
- Lysine biosynthesis: 8, 5
- Peptidoglycan biosynthesis: 7, 3
- Vitamin B6 metabolism: 7, 5
- Thiamine metabolism: 7, 6
- Valine, leucine and isoleucine biosynthesis: 7, 3
- Alanine, aspartate and glutamate metabolism: 7, 6
- One carbon pool by folate: 6, 3
- Cysteine and methionine metabolism: 6, 2
- Oxidative Phosphorylation: 5, 10
- Pyruvate metabolism: 5, 5
- Pentose phosphate pathway: 5, 5
- Streptomycin biosynthesis: 5, 1
- Amino sugar and nucleotide sugar metabolism: 5, 4
- Glutathione metabolism: 4, 6
- Valine, leucine and isoleucine degradation: 4, 2
- Inorganic Ion Transport and Metabolism: 4, 5
- Glyoxylate and dicarboxylate metabolism: 4, 2
- Carotenoid biosynthesis: 3, 1
- Cofactor and Prosthetic Group Biosynthesis: 3, 4
- Methane metabolism: 3, 2
- Nitrogen metabolism: 3, 1
- Propanoate metabolism: 3, 1
- D-Glutamine and D-glutamate metabolism: 3, 3
- Naphthalene degradation: 3, 1
- beta-Alanine metabolism: 3, 2
- Benzoate degradation: 3, 1
- Tryptophan metabolism: 3, 0
- glycerol-3-phosphate to cytochrome bo oxidase electron transfer: 2, 1
- Inositol phosphate metabolism: 2, 1
- Carbon fixation in photosynthetic organisms: 2, 2
- superpathway of chorismate metabolism: 2, 1
- Citric Acid Cycle: 2, 4
- D-Alanine metabolism: 2, 1
- Transport, extracellular: 2, 1
- Glycerolipid metabolism: 2, 2
- Caffeine metabolism: 2, 0
- Lipid A-core biosynthesis (E. coli K-12): 2, 0
- Aminobenzoate degradation: 2, 0
- superpathway of (Kdo)2-lipid A biosynthesis: 1, 1
- (aminomethyl)phosphonate degradation: 1, 1
- Polycyclic aromatic hydrocarbon degradation: 1, 1
- Transport, Vacuolar: 1, 0
- Purine and Pyrimidine Biosynthesis: 1, 1
- superpathway of phospholipid biosynthesis I (bacteria): 1, 2
- Peptidoglycan Metabolism: 1, 1
- superoxide radicals degradation: 1, 2
- Lysine degradation: 1, 0
- Dioxin degradation: 1, 1
- Oxidoreduction of electron transfer metabolites: 1, 14
- rubber biosynthesis: 1, 1
- ATP biosynthesis: 1, 6
- aerobic respiration I (cytochrome c): 1, 4
- Carbon fixation pathways in prokaryotes: 1, 4
- superpathway of cytosolic glycolysis (plants), pyruvate dehydrogenase and TCA cycle: 1, 3
- Channel-type facilitator: 1, 2
- Nucleotide Metabolism: 1, 1
- superpathway of histidine, purine, and pyrimidine biosynthesis: 1, 1
- Biosynthesis of vancomycin group antibiotics: 1, 0
- Threonine and Lysine Metabolism: 1, 0
- L-isoleucine degradation I: 1, 0
- Fatty acid synthesis: 1, 0
- Phenylalanine metabolism: 1, 0
- Teichoic acid biosynthesis: 1, 0
- L-leucine degradation I: 1, 0
- Valine, leucine, and isoleucine metabolism: 1, 0
- L-lysine biosynthesis I: 1, 0
- Chloroalkane and chloroalkene degradation: 1, 0
- long-chain fatty acid activation: 1, 0
- Lipids: 1, 0

Biomass reaction GramNegativeBiomass auto biomass: 35.5403 H2O + 40.1102 ATP + 0.00309647 NAD + 0.00309647 NADP + 0.00309647 CoA + 0.00309647 FAD + 0.00309647 Pyridoxal phosphate + 0.00309647 S-Adenosyl-L-methionine + 0.219088 L-Glutamate + 0.00309647 Heme + 0.00309647 Mn2+ + 0.50987 Glycine + 0.00309647 Zn2+ + 0.427934 L-Alanine + 0.135407 GTP + 0.285438 L-Lysine + 0.200831 L-Aspartate + 0.00309647 GSH + 0.00309647 Sulfate + 0.246697 L-Arginine + 0.0841036 CTP + 0.219088 L-Glutamine + 0.179456 L-Serine + 0.00309647 TPP + 0.00309647 Cu2+ + 0.127801 L-Methionine + 0.0908319 UTP + 0.00309647 Ca2+ + 0.0472019 L-Tryptophan + 0.154519 L-Phenylalanine + 0.120677 L-Tyrosine + 0.0761465 L-Cysteine + 0.00309647 Tetrahydrofolate + 0.00309647 Cl- + 0.375389 L-Leucine + 0.0186496 dATP + 0.00309647 Putrescine + 0.0792636 L-Histidine + 0.184355 L-Proline + 0.200831 L-Asparagine + 0.00309647 Co2+ + 0.352233 L-Valine + 0.211073 L-Threonine + 0.00309647 Calomide + 0.00309647 10-Formyltetrahydrofolate + 0.00309647 K+ + 0.00309647 Riboflavin + 0.0133944 dGTP + 0.00309647 Mg + 0.00309647 Spermidine + 0.241799 L-Isoleucine + 0.00309647 5-Methyltetrahydrofolate + 0.0133944 dCTP + 0.0186496 TTP + 0.00309647 Siroheme + 0.0250106 Bactoprenyl diphosphate + 0.00309647 Fe2+ + 0.00309647 fe3 + 0.00309647 ACP + 0.00309647 2-Demethylmenaquinone 8 + 0.0250106 core oligosaccharide lipid A + 0.00309647 Menaquinone 8 + 0.010648 phosphatidylethanolamine dioctadecanoyl + 0.010648 Phosphatidylglycerol dioctadecanoyl + 0.00309647 Ubiquinone-8 + 0.0250106 Peptidoglycan polymer (n subunits) + 0.010648 Diisoheptadecanoylphosphatidylethanolamine + 0.010648 Dianteisoheptadecanoylphosphatidylethanolamine + 0.010648 Diisoheptadecanoylphosphatidylglycerol + 0.010648 Dianteisoheptadecanoylphosphatidylglycerol + 0.010648 Stearoylcardiolipin (B. subtilis) + 0.010648 Isoheptadecanoylcardiolipin (B. subtilis) + 0.010648 Anteisoheptadecanoylcardiolipin (B. subtilis) + Protein biosynthesis + DNA replication + RNA transcription => 40 ADP + 39.9969 Phosphate + 0.484606 PPi + 40 H+ + 0.00309647 Dimethylbenzimidazole + 0.00309647 Cobinamide + Biomass + 0.00309647 apo-ACP + 0.0250106 Peptidoglycan polymer (n-1 subunits)